Metabolic pathways - Triticum dicoccoides (wild emmer wheat) (part 13 of 16)
KEGG pathway tdc01100
Organism: Triticum dicoccoides (wild emmer wheat) (Eukaryotes > Plants > Monocots > Grass family)
Genes are placed on KEGG's reference pathway by orthology. The organism may not use every step.

## Further reactions
* Pyridoxamine phosphate <=> Pyridoxamine. ATP + Pyridoxamine <=> ADP + Pyridoxamine phosphate (R02493, EC 2.7.1.35). Catalysed by pyridoxine kinase: SOS4, 119309139.
* Pyridoxamine phosphate <=> Pyridoxamine. Pyridoxamine + Orthophosphate <=> Pyridoxamine phosphate + H2O (R02494, EC 3.1.3.74). Catalysed by pyridoxal phosphate phosphatase PHOSPHO2: 119268324, 119276216, 119327544, 119327553, 119342189.
* D-Gluconic acid <=> 6-Phospho-D-gluconate. ATP + D-Gluconic acid <=> ADP + 6-Phospho-D-gluconate (R01737, EC 2.7.1.12). Catalysed by gluconokinase: 119288130, 119327437, 119350669.
* O-Phospho-L-serine <=> L-Cysteine. O-Phospho-L-serine + Hydrogen sulfide <=> L-Cysteine + Orthophosphate (R07274, EC 2.5.1.47). Catalysed by cysteine synthase: 119267063, 119274878, 119284938, 119287716, 119287717, 119298844, 119307110, 119316687, 119325973, 119329954, 119329955, 119330164, 119359520, 119367846.
* N-Formyl-4-amino-5-aminomethyl-2-methylpyrimidine <=> 4-Amino-5-aminomethyl-2-methylpyrimidine. N-Formyl-4-amino-5-aminomethyl-2-methylpyrimidine + H2O <=> 4-Amino-5-aminomethyl-2-methylpyrimidine + Formate (R11313, EC 3.5.1.-). Catalysed by formylaminopyrimidine deformylase / aminopyrimidine aminohydrolase: 119285517.
* 4-Amino-5-aminomethyl-2-methylpyrimidine <=> 4-Amino-5-hydroxymethyl-2-methylpyrimidine. 4-Amino-5-aminomethyl-2-methylpyrimidine + H2O <=> 4-Amino-5-hydroxymethyl-2-methylpyrimidine + Ammonia (R09993, EC 3.5.99.-). Catalysed by formylaminopyrimidine deformylase / aminopyrimidine aminohydrolase: 119285517; thiamine phosphate phosphatase / amino-HMP aminohydrolase: 119327757, 119342087.
* 11beta-Hydroxyandrost-4-ene-3,17-dione <=> Adrenosterone. 11beta-Hydroxyandrost-4-ene-3,17-dione + NADP+ <=> Adrenosterone + NADPH + H+ (R04758, EC 1.1.1.146). Catalysed by corticosteroid 11-beta-dehydrogenase isozyme 1: 119359480.
* Androstenedione <=> 5alpha-Androstane-3,17-dione. 5alpha-Androstane-3,17-dione + NADP+ <=> Androstenedione + NADPH + H+ (R10242, EC 1.3.1.22). Catalysed by 3-oxo-5-alpha-steroid 4-dehydrogenase 3 / polyprenol reductase: 119356001, 119365135.
* Estrone <=> Estradiol-17beta. Estradiol-17beta + NAD+ <=> Estrone + NADH + H+ (R02352, EC 1.1.1.62). Catalysed by 17beta-estradiol 17-dehydrogenase / very-long-chain 3-oxoacyl-CoA reductase: 119273070, 119273071, 119282105, 119283990, 119284182, 119285209, 119289674, 119289676, 119292739, 119297535, 119310868, 119317010, 119321230, 119322860, 119327525, 119331372, 119332537, 119334240, 119334323, 119334680, 119335121, 119335924, 119336116, 119336165, 119338769, 119339549, 119340203, 119341147, 119352090, 119352955, 119359631, 119359632, 119361260, 119367964, 119367965.
* Estriol <=> 16alpha-Hydroxyestrone. Estriol + NAD+ <=> 16alpha-Hydroxyestrone + NADH + H+ (R04681, EC 1.1.1.62). Catalysed by 17beta-estradiol 17-dehydrogenase / very-long-chain 3-oxoacyl-CoA reductase: 119273070, 119273071, 119282105, 119283990, 119284182, 119285209, 119289674, 119289676, 119292739, 119297535, 119310868, 119317010, 119321230, 119322860, 119327525, 119331372, 119332537, 119334240, 119334323, 119334680, 119335121, 119335924, 119336116, 119336165, 119338769, 119339549, 119340203, 119341147, 119352090, 119352955, 119359631, 119359632, 119361260, 119367964, 119367965.
* Estriol <=> 16alpha-Hydroxyestrone. Estriol + NADP+ <=> 16alpha-Hydroxyestrone + NADPH + H+ (R04682, EC 1.1.1.62). Catalysed by 17beta-estradiol 17-dehydrogenase / very-long-chain 3-oxoacyl-CoA reductase: 119273070, 119273071, 119282105, 119283990, 119284182, 119285209, 119289674, 119289676, 119292739, 119297535, 119310868, 119317010, 119321230, 119322860, 119327525, 119331372, 119332537, 119334240, 119334323, 119334680, 119335121, 119335924, 119336116, 119336165, 119338769, 119339549, 119340203, 119341147, 119352090, 119352955, 119359631, 119359632, 119361260, 119367964, 119367965.
* Estrone <=> Estradiol-17beta. Estradiol-17beta + NADP+ <=> Estrone + NADPH + H+ (R02353, EC 1.1.1.62). Catalysed by 17beta-estradiol 17-dehydrogenase / very-long-chain 3-oxoacyl-CoA reductase: 119273070, 119273071, 119282105, 119283990, 119284182, 119285209, 119289674, 119289676, 119292739, 119297535, 119310868, 119317010, 119321230, 119322860, 119327525, 119331372, 119332537, 119334240, 119334323, 119334680, 119335121, 119335924, 119336116, 119336165, 119338769, 119339549, 119340203, 119341147, 119352090, 119352955, 119359631, 119359632, 119361260, 119367964, 119367965.
* Estrone <=> 16alpha-Hydroxyestrone. Estrone + H+ + Oxygen + NADPH <=> 16alpha-Hydroxyestrone + NADP+ + H2O (R02356, EC 1.14.14.1). Catalysed by cytochrome P450 family 3 subfamily A: 119344950.
* Thymidine <=> dTMP. ATP + Thymidine <=> ADP + dTMP (R01567, EC 2.7.1.21). Catalysed by thymidine kinase: 119349386.
* dTMP <=> dTDP. dTDP + H2O <=> dTMP + Orthophosphate (R02092, EC 3.6.1.5). Catalysed by apyrase: 119315112, 119323185, 119336348; apyrase: 119285580, 119292160, 119294307, 119296272, 119298558, 119304250, 119304351, 119328027, 119333632, 119335237, 119338413, 119352725, 119353246, 119361740, 119362367, 119366809.
* dTDP <=> dTTP. dTTP + H2O <=> dTDP + Orthophosphate (R02095, EC 3.6.1.5). Catalysed by apyrase: 119315112, 119323185, 119336348; apyrase: 119285580, 119292160, 119294307, 119296272, 119298558, 119304250, 119304351, 119328027, 119333632, 119335237, 119338413, 119352725, 119353246, 119361740, 119362367, 119366809.
* dTTP <=> dTMP. dTTP + H2O <=> dTMP + Diphosphate (R11323, EC 3.6.1.9). Catalysed by ectonucleotide pyrophosphatase/phosphodiesterase family member 1/3: 119275037.
* Thymidine <=> dTMP. dTMP + H2O <=> Thymidine + Orthophosphate (R01569, EC 3.1.3.5, 3.1.3.89). Catalysed by 5'/3'-nucleotidase: 119268672, 119276568, 119315373, 119323337; 5'-deoxynucleotidase: 119268477, 119276367, 119316288, 119323540.
* 8-Amino-7-oxononanoate <=> 7,8-Diaminononanoate. Spermidine + 8-Amino-7-oxononanoate <=> N-(3-Aminopropyl)-4-aminobutanal + 7,8-Diaminononanoate (R13517, EC 2.6.1.127). Catalysed by bifunctional dethiobiotin synthetase / spermidine---8-amino-7-oxononanoate transaminase: 119316400, 119323887.
* 7,8-Diaminononanoate <=> 8-Amino-7-(carboxyamino)nonanoate. 7,8-Diaminononanoate + CO2 <=> 8-Amino-7-(carboxyamino)nonanoate (R12933, EC 6.3.3.3). Catalysed by bifunctional dethiobiotin synthetase / spermidine---8-amino-7-oxononanoate transaminase: 119316400, 119323887.
* Biotin <=> Biotinyl-5'-AMP. ATP + Biotin <=> Diphosphate + Biotinyl-5'-AMP (R01074, EC 6.3.4.10, 6.3.4.11, 6.3.4.15, 6.3.4.9). Catalysed by biotin---protein ligase: 119315816, 119324192.
* Biotinyl-5'-AMP <=> Holo-[carboxylase]. Biotinyl-5'-AMP + Apo-[carboxylase] <=> AMP + Holo-[carboxylase] (R05145, EC 6.3.4.10, 6.3.4.11, 6.3.4.15, 6.3.4.9). Catalysed by biotin---protein ligase: 119315816, 119324192.
* Allantoate <=> (S)-Ureidoglycine. Allantoate + H2O <=> (S)-Ureidoglycine + Ammonia + CO2 (R02423, EC 3.5.3.9). Catalysed by allantoate deiminase: 119329421, 119337128.
* (S)-Ureidoglycine <=> (S)-Ureidoglycolate. (S)-Ureidoglycine + H2O <=> (S)-Ureidoglycolate + Ammonia (R05554, EC 3.5.3.26). Catalysed by (S)-ureidoglycine aminohydrolase: 119354617, 119360871.
* (S)-Ureidoglycolate <=> Ammonia + Glyoxylate. (S)-Ureidoglycolate + H2O <=> Glyoxylate + 2 Ammonia + CO2 (R00469, EC 3.5.1.116). Catalysed by ureidoglycolate amidohydrolase: 119299328, 119307523.
* Urea <=> HCO3-. Urea + 2 H2O <=> HCO3- + 2 Ammonia (R13420, EC 3.5.1.5). Catalysed by urease: 119303854, 119312556.
* HCO3- <=> CO2. HCO3- + H+ <=> CO2 + H2O (R10092, EC 4.2.1.1). Catalysed by carbonic anhydrase: 119268469, 119268472, 119276361, 119281351, 119301878, 119310235, 119330219, 119330221, 119333816, 119337474, 119337475; carbonic anhydrase: 119286300, 119287798, 119287799, 119287801, 119289615, 119289617, 119295366, 119295472, 119297426, 119297582, 119299734, 119305658, 119305828, 119309800, 119314287, 119327927, 119330979, 119331118, 119331603, 119333631, 119333930, 119334340, 119335455, 119335551, 119337987, 119339073, 119339400, 119345312, 119346898, 119346899, 119355088, 119364215.
* ADP-glucose <=> D-Glucose 1-phosphate. ADP-glucose + H2O <=> AMP + D-Glucose 1-phosphate (R00951, EC 3.6.1.21). Catalysed by ADP-sugar diphosphatase: 119287997, 119330761.
* Starch <=> Dextrin. Starch <=> Dextrin + Maltose (R02112, EC 3.2.1.1, 3.2.1.2). Catalysed by alpha-amylase: 119268645, 119276538, 119291552, 119301824, 119303729, 119310081, 119312409, 119312413, 119317971, 119318097, 119318098, 119324771, 119324911, 119325075, 119325918, 119326090, 119331597, 119334376, 119337973, 119339654, 119355036, 119364163; beta-amylase: 119267731, 119268343, 119275515, 119275601, 119287193, 119292021, 119292352, 119294491, 119304112, 119304393, 119314870, 119320490, 119323683, 119339354, 119354253, 119363408, 119363411.
* Maltodextrin <=> Maltose. Maltodextrin + H2O <=> Maltose (R11262, EC 3.2.1.1, 3.2.1.2). Catalysed by alpha-amylase: 119268645, 119276538, 119291552, 119301824, 119303729, 119310081, 119312409, 119312413, 119317971, 119318097, 119318098, 119324771, 119324911, 119325075, 119325918, 119326090, 119331597, 119334376, 119337973, 119339654, 119355036, 119364163; beta-amylase: 119267731, 119268343, 119275515, 119275601, 119287193, 119292021, 119292352, 119294491, 119304112, 119304393, 119314870, 119320490, 119323683, 119339354, 119354253, 119363408, 119363411.
* Maltose <=> D-Glucose. Maltose + H2O <=> 2 D-Glucose (R00028, EC 3.2.1.20). Catalysed by alpha-glucosidase: 119329148, 119336360, 119345562, 119352355, 119352356, 119357047, 119357048, 119357049, 119357052, 119361432, 119368813, 119368815.
* Maltose <=> D-Glucose. Amylose + n D-Glucose <=> n Maltose (R05196, EC 2.4.1.25). Catalysed by 4-alpha-glucanotransferase: 119353429, DPE1, 119362569, 119362898.
* 6-Pyruvoyltetrahydropterin <=> 6-Lactoyl-5,6,7,8-tetrahydropterin. 6-Lactoyl-5,6,7,8-tetrahydropterin + NADP+ <=> 6-Pyruvoyltetrahydropterin + NADPH + H+ (R04285, EC 1.1.1.184). Catalysed by carbonyl reductase 1: 119270208, 119278271, 119317062, 119326241, 119355611, 119364776.
* 7,8-Dihydrobiopterin <=> Sepiapterin. 7,8-Dihydrobiopterin + NADP+ <=> Sepiapterin + NADPH + H+ (R02975, EC 1.1.1.184). Catalysed by carbonyl reductase 1: 119270208, 119278271, 119317062, 119326241, 119355611, 119364776.
* 4a-Hydroxytetrahydrobiopterin <=> Dihydrobiopterin. 4a-Hydroxytetrahydrobiopterin <=> Dihydrobiopterin + H2O (R04734, EC 4.2.1.96). Catalysed by 4a-hydroxytetrahydrobiopterin dehydratase: 119279572, 119317962, 119322520.
* O-Acetyl-L-serine <=> S-Sulfo-L-cysteine. O-Acetyl-L-serine + Thiosulfate <=> S-Sulfo-L-cysteine + Acetate (R03132, EC 2.5.1.144). Catalysed by S-sulfo-L-cysteine synthase (O-acetyl-L-serine-dependent): 119269365, 119277364.
* Naringenin <=> Naringenin 7-O-beta-D-glucoside. Naringenin 7-O-beta-D-glucoside + H2O <=> Naringenin + beta-D-Glucose (R13081, EC 3.2.1.21). Catalysed by beta-glucosidase: 119269156, 119272142, 119281196, 119281598, 119297999, 119303137, 119303138, 119303141, 119303143, 119303145, 119311817, 119311820, 119311822, 119311823, 119311825, 119346478, 119356585, 119357117, 119366393, 119368443; beta-glucosidase: 119270833, 119271645, 119274255, 119276547, 119280541, 119286939, 119286941, 119294765, 119294767, 119330319, 119338080, 119346981, 119353511, 119355875, 119355877, 119355878, 119357443, 119360868, 119361886, 119362681, 119365019, 119365020.
* Apigenin <=> Luteolin. Apigenin + [Reduced NADPH---hemoprotein reductase] + Oxygen <=> Luteolin + [Oxidized NADPH---hemoprotein reductase] + H2O (R06537, EC 1.14.14.82). Catalysed by flavonoid 3'-monooxygenase: 119295285, 119319554, 119322175, 119329613, 119338089, 119349858, 119366542.
* Apigenin <=> Naringenin. Naringenin + [Reduced NADPH---hemoprotein reductase] + Oxygen <=> Apigenin + [Oxidized NADPH---hemoprotein reductase] + 2 H2O (R12278, EC 1.14.19.76). Catalysed by flavone synthase II: 119352891, 119361919.
* Tyramine <=> 4-Hydroxyphenylacetaldehyde. Tyramine + H2O + Oxygen <=> 4-Hydroxyphenylacetaldehyde + Ammonia + Hydrogen peroxide (R02382, EC 1.4.3.21). Catalysed by primary-amine oxidase: 119284637, 119292832, 119353081, 119355470, 119362157, 119364598.
* Very-long-chain acyl-CoA <=> Very-long-chain trans-2,3-dehydroacyl-CoA. Very-long-chain acyl-CoA + NADP+ <=> Very-long-chain trans-2,3-dehydroacyl-CoA + NADPH + H+ (R10828, EC 1.3.1.93). Catalysed by very-long-chain enoyl-CoA reductase: 119266977, 119274774.
* 1,3-Diaminopropane <=> 3-Aminopropanal. 1,3-Diaminopropane + Oxygen + H2O <=> 3-Aminopropanal + Ammonia + Hydrogen peroxide (R03139, EC 1.4.3.21). Catalysed by primary-amine oxidase: 119284637, 119292832, 119353081, 119355470, 119362157, 119364598.
* (S)-4-Hydroxymandelonitrile <=> Dhurrin. Dhurrin + H2O <=> (S)-4-Hydroxymandelonitrile + beta-D-Glucose (R10035, EC 3.2.1.21). Catalysed by beta-glucosidase: 119267865, 119269356, 119269865, 119270226, 119270234, 119270235, 119272887, 119272888, 119275636, 119275733, 119277353, 119277355, 119277872, 119278302, 119278304, 119279704, 119284910, 119291226, 119296284, 119297635, 119299765, 119302258, 119302259, 119302261, 119303146, 119306763, 119310223, 119310838, 119311081, 119311082, 119311084, 119311085, 119311086, 119311087, 119311088, 119311826, 119328597, 119328730, 119329931, 119330163, 119336075, 119336572, 119336893, 119337531, 119352227, 119352228, 119357176, 119358422, 119359610, 119361508, 119362317, 119366130, 119366462, 119366463, 119366464, 119367938; beta-glucosidase: 119269156, 119272142, 119281196, 119281598, 119297999, 119303137, 119303138, 119303141, 119303143, 119303145, 119311817, 119311820, 119311822, 119311823, 119311825, 119346478, 119356585, 119357117, 119366393, 119368443; beta-glucosidase: 119270833, 119271645, 119274255, 119276547, 119280541, 119286939, 119286941, 119294765, 119294767, 119330319, 119338080, 119346981, 119353511, 119355875, 119355877, 119355878, 119357443, 119360868, 119361886, 119362681, 119365019, 119365020.
* Sphinganine <=> Sphinganine 1-phosphate. ATP + Sphinganine <=> ADP + Sphinganine 1-phosphate (R02976, EC 2.7.1.91). Catalysed by sphingosine kinase: 119269213, 119277211, 119354137, 119363323.
* Sphinganine 1-phosphate <=> Ethanolamine phosphate. Sphinganine 1-phosphate <=> Ethanolamine phosphate + Hexadecanal (R02464, EC 4.1.2.27). Catalysed by sphinganine-1-phosphate aldolase: 119267050, 119274862.
* Sphinganine <=> Dihydroceramide. Dihydroceramide + H2O <=> Fatty acid + Sphinganine (R06518, EC 3.5.1.23). Catalysed by neutral ceramidase: 119268429, 119276318, 119298800, 119307053.
* Dihydroceramide <=> Phytoceramide. Dihydroceramide + 2 Ferrocytochrome b5 + Oxygen + 2 H+ <=> Phytoceramide + 2 Ferricytochrome b5 + H2O (R06526, EC 1.14.18.5). Catalysed by sphinganine C4-monooxygenase: 119271626, 119281373, 119284030, 119289035, 119289650, 119289652, 119293421, 119293696, 119314825, 119317860, 119323465, 119327426, 119329743, 119333045, 119338180, 119340528, 119353710, 119362894.
* Sphinganine <=> Phytosphingosine. Sphinganine + 2 Ferrocytochrome b5 + Oxygen + 2 H+ <=> Phytosphingosine + 2 Ferricytochrome b5 + H2O (R06525, EC 1.14.18.5). Catalysed by sphinganine C4-monooxygenase: 119271626, 119281373, 119284030, 119289035, 119289650, 119289652, 119293421, 119293696, 119314825, 119317860, 119323465, 119327426, 119329743, 119333045, 119338180, 119340528, 119353710, 119362894.
* Phytosphingosine <=> Phytoceramide. Phytoceramide + H2O <=> Fatty acid + Phytosphingosine (R06528, EC 3.5.1.23). Catalysed by neutral ceramidase: 119268429, 119276318, 119298800, 119307053.
* N-Acylsphingosine <=> Ceramide 1-phosphate. ATP + N-Acylsphingosine <=> ADP + Ceramide 1-phosphate (R01495, EC 2.7.1.138). Catalysed by ceramide kinase: 119317324, 119324293.
* N-Acylsphingosine <=> Glucosylceramide. Glucosylceramide + H2O <=> D-Glucose + N-Acylsphingosine (R01498, EC 3.2.1.45). Catalysed by non-lysosomal glucosylceramidase: 119268809, 119272064, 119277264, 119286560, 119295198, 119321143, 119331805, 119336878, 119337807.
* S-(Hydroxymethyl)glutathione <=> S-Formylglutathione. S-(Hydroxymethyl)glutathione + NAD+ <=> S-Formylglutathione + NADH + H+ (R06983, EC 1.1.1.284). Catalysed by S-(hydroxymethyl)glutathione dehydrogenase / alcohol dehydrogenase: 119287691, 119287693, 119291719, 119291720, 119318496, 119324350, 119349959, 119359150, 119362938.
* S-Formylglutathione <=> Formate. S-Formylglutathione + H2O <=> Formate + Glutathione (R00527, EC 3.1.2.12). Catalysed by S-formylglutathione hydrolase: 119270390, 119278523.
* (GlcNAc)2 (Man)5 (Asn)1 <=> (GlcNAc)3 (Man)5 (Asn)1. UDP-N-acetyl-D-glucosamine + G00012 <=> UDP + G00013 (R05983, EC 2.4.1.101). Catalysed by alpha-1,3-mannosyl-glycoprotein beta-1,2-N-acetylglucosaminyltransferase: 119270457, 119278608, 119318741, 119325890.
* D-Galacturonate <=> 1-Phospho-alpha-D-galacturonate. ATP + D-Galacturonate <=> ADP + 1-Phospho-alpha-D-galacturonate (R01980, EC 2.7.1.44). Catalysed by galacturonokinase: 119356265, 119361111, 119365437.
* Molybdoenzyme molybdenum cofactor <=> Thio-molybdenum cofactor. Molybdoenzyme molybdenum cofactor + L-Cysteine + Reduced acceptor + H+ <=> Thio-molybdenum cofactor + L-Alanine + H2O + Acceptor (R11583, EC 2.8.1.9). Catalysed by molybdenum cofactor sulfurtransferase: 119329666, 119336827.
* Dopamine <=> 3,4-Dihydroxyphenylacetaldehyde. Dopamine + H2O + Oxygen <=> 3,4-Dihydroxyphenylacetaldehyde + Ammonia + Hydrogen peroxide (R04300, EC 1.4.3.21). Catalysed by primary-amine oxidase: 119284637, 119292832, 119353081, 119355470, 119362157, 119364598.
* gamma-L-Glutamyl-L-cysteine <=> 5-Oxoproline + L-Cysteine (R02743, EC 4.3.2.9). Catalysed by gamma-glutamylcyclotransferase, plant: 119314497, 119322790, 119329206, 119355292, 119364426.
* 5-Oxoproline <=> L-Glutamate. ATP + 5-Oxoproline + 2 H2O <=> ADP + Orthophosphate + L-Glutamate (R00251, EC 3.5.2.9). Catalysed by 5-oxoprolinase (ATP-hydrolysing): 119317876, 119326107.
* Propanoate <=> Propanoyl-CoA. ATP + Propanoate + CoA <=> AMP + Diphosphate + Propanoyl-CoA (R00925, EC 6.2.1.1). Catalysed by acetyl-CoA synthetase: 119318530, 119324568, 119355044.
* D-Tagatose 6-phosphate <=> D-Tagatose 1,6-bisphosphate. D-Tagatose 6-phosphate + ATP <=> D-Tagatose 1,6-bisphosphate + ADP (R03236, EC 2.7.1.11). Catalysed by 6-phosphofructokinase 1: 119267212, 119268906, 119275072, 119287578, 119287814, 119300527, 119301723, 119307858, 119309730, 119329727, 119330255, 119335445, 119349067, 119350692, 119355442, 119364563.
* D-Tagatose 6-phosphate <=> D-Tagatose 1,6-bisphosphate. CTP + D-Tagatose 6-phosphate <=> CDP + D-Tagatose 1,6-bisphosphate (R03237, EC 2.7.1.11). Catalysed by 6-phosphofructokinase 1: 119267212, 119268906, 119275072, 119287578, 119287814, 119300527, 119301723, 119307858, 119309730, 119329727, 119330255, 119335445, 119349067, 119350692, 119355442, 119364563.
* D-Tagatose 6-phosphate <=> D-Tagatose 1,6-bisphosphate. UTP + D-Tagatose 6-phosphate <=> UDP + D-Tagatose 1,6-bisphosphate (R03238, EC 2.7.1.11). Catalysed by 6-phosphofructokinase 1: 119267212, 119268906, 119275072, 119287578, 119287814, 119300527, 119301723, 119307858, 119309730, 119329727, 119330255, 119335445, 119349067, 119350692, 119355442, 119364563.
* D-Tagatose 6-phosphate <=> D-Tagatose 1,6-bisphosphate. ITP + D-Tagatose 6-phosphate <=> IDP + D-Tagatose 1,6-bisphosphate (R03239, EC 2.7.1.11). Catalysed by 6-phosphofructokinase 1: 119267212, 119268906, 119275072, 119287578, 119287814, 119300527, 119301723, 119307858, 119309730, 119329727, 119330255, 119335445, 119349067, 119350692, 119355442, 119364563.
* 1D-myo-Inositol 1,4-bisphosphate <=> myo-Inositol 4-phosphate. 1D-myo-Inositol 1,4-bisphosphate + H2O <=> myo-Inositol 4-phosphate + Orthophosphate (R03393, EC 3.1.3.57). Catalysed by 3'(2'), 5'-bisphosphate nucleotidase / inositol polyphosphate 1-phosphatase: 119287732, 119300772, 119330960.
* myo-Inositol 4-phosphate <=> myo-Inositol. myo-Inositol 4-phosphate + H2O <=> myo-Inositol + Orthophosphate (R01186, EC 3.1.3.25). Catalysed by myo-inositol-1(or 4)-monophosphatase: 119316440, 119322355; inositol-phosphate phosphatase / L-galactose 1-phosphate phosphatase: 119285949, 119295985; inositol-phosphate phosphatase / L-galactose 1-phosphate phosphatase / histidinol-phosphatase: 119267870, 119275762.
* D-myo-Inositol 1,4,5-trisphosphate <=> 1D-myo-Inositol 1,3,4,5-tetrakisphosphate. 1D-myo-Inositol 1,3,4,5-tetrakisphosphate + H2O <=> D-myo-Inositol 1,4,5-trisphosphate + Orthophosphate (R03434, EC 3.1.3.62). Catalysed by multiple inositol-polyphosphate phosphatase / 2,3-bisphosphoglycerate 3-phosphatase: 119303786, 119312485.
* 1D-myo-Inositol 1,3,4,5-tetrakisphosphate <=> 1D-myo-Inositol 1,3,4-trisphosphate. ATP + 1D-myo-Inositol 1,3,4-trisphosphate <=> ADP + 1D-myo-Inositol 1,3,4,5-tetrakisphosphate (R03428, EC 2.7.1.159). Catalysed by inositol-1,3,4-trisphosphate 5/6-kinase / inositol-tetrakisphosphate 1-kinase: 119273184, 119285016, 119286627, 119286815, 119291113, 119294902, 119333438, 119337486, 119338367, 119348963; inositol-1,3,4-trisphosphate 5/6-kinase: 119302495, 119311173.
* D-myo-Inositol 1,4,5-trisphosphate <=> 1D-myo-Inositol 1,4,5,6-tetrakisphosphate. ATP + D-myo-Inositol 1,4,5-trisphosphate <=> ADP + 1D-myo-Inositol 1,4,5,6-tetrakisphosphate (R05800, EC 2.7.1.151). Catalysed by inositol-polyphosphate multikinase: 119331204, 119340451.
* 1D-myo-Inositol 1,4,5,6-tetrakisphosphate <=> 1D-myo-Inositol 1,3,4,5,6-pentakisphosphate. ATP + 1D-myo-Inositol 1,4,5,6-tetrakisphosphate <=> ADP + 1D-myo-Inositol 1,3,4,5,6-pentakisphosphate (R05801, EC 2.7.1.151). Catalysed by inositol-polyphosphate multikinase: 119331204, 119340451.
* 1D-myo-Inositol 3-phosphate <=> myo-Inositol. ATP + myo-Inositol <=> ADP + 1D-myo-Inositol 3-phosphate (R07279, EC 2.7.1.64). Catalysed by 1D-myo-inositol 3-kinase: 119286728, 119295009.
* Agmatine <=> N-Carbamoylputrescine. Agmatine + H2O <=> N-Carbamoylputrescine + Ammonia (R01416, EC 3.5.3.12). Catalysed by agmatine deiminase: 119301369, 119355426, 119364548.
* N-Carbamoylputrescine <=> Putrescine. N-Carbamoylputrescine + H2O <=> Putrescine + CO2 + Ammonia (R01152, EC 3.5.1.53). Catalysed by N-carbamoylputrescine amidase: 119298861, 119307131.
* 4-Aminobutyraldehyde <=> 4-Aminobutanoate. 4-Aminobutyraldehyde + NADP+ + H2O <=> 4-Aminobutanoate + NADPH + H+ (R01986, EC 1.2.1.3). Catalysed by aldehyde dehydrogenase (NAD+): 119286492, 119294514, 119295284, 119300762, 119308143, 119317282, 119319575, 119323793, 119324217, 119329488, 119337792, 119355916, 119365057; aldehyde dehydrogenase family 7 member A1: 119301583, 119309456.
* 4-Aminobutyraldehyde <=> 4-Aminobutanoate. 4-Aminobutyraldehyde + NAD+ + H2O <=> 4-Aminobutanoate + NADH + H+ (R02549, EC 1.2.1.3). Catalysed by aldehyde dehydrogenase (NAD+): 119286492, 119294514, 119295284, 119300762, 119308143, 119317282, 119319575, 119323793, 119324217, 119329488, 119337792, 119355916, 119365057; aldehyde dehydrogenase family 7 member A1: 119301583, 119309456.
* N-Methylputrescine <=> 1-Methylpyrrolinium. N-Methylputrescine + Oxygen + H+ <=> 1-Methylpyrrolinium + Hydrogen peroxide + Ammonia (R04027, EC 1.4.3.21). Catalysed by primary-amine oxidase: 119284637, 119292832, 119353081, 119355470, 119362157, 119364598.
* Spermidine <=> 1,3-Diaminopropane + 4-Aminobutyraldehyde. Spermidine + Oxygen + H2O <=> 1,3-Diaminopropane + 4-Aminobutyraldehyde + Hydrogen peroxide (R01914, EC 1.5.3.14). Catalysed by polyamine oxidase: 119293072, 119298568, 119330175, 119332685, 119337448, 119337872.
* Spermidine <=> Putrescine. Spermidine + Oxygen + H2O <=> Putrescine + 3-Aminopropanal + Hydrogen peroxide (R09077, EC 1.5.3.17). Catalysed by polyamine oxidase: 119356520, 119357039, 119357042, 119365716, 119366305, 119366306.
* 3,4-Dihydroxymandelaldehyde <=> 3,4-Dihydroxyphenylethyleneglycol. 3,4-Dihydroxyphenylethyleneglycol + NAD+ <=> 3,4-Dihydroxymandelaldehyde + NADH + H+ (R04880, EC 1.1.1.1). Catalysed by alcohol dehydrogenase: 119317235, 119319151, 119323701, 119361753; S-(hydroxymethyl)glutathione dehydrogenase / alcohol dehydrogenase: 119287691, 119287693, 119291719, 119291720, 119318496, 119324350, 119349959, 119359150, 119362938; alcohol dehydrogenase class-P: 119286350, 119286351, 119286352, 119295352, 119301385, 119308988, 119330166, 119349331, 119349332, 119355237.
* L-Glutamate 5-semialdehyde <=> L-Glutamate. L-Glutamate 5-semialdehyde + NAD+ + H2O <=> L-Glutamate + NADH + H+ (R00245, EC 1.2.1.88). Catalysed by 1-pyrroline-5-carboxylate dehydrogenase: 119288549, 119349203.
* 3'-Phosphoadenylyl sulfate <=> Adenylyl sulfate. 3'-Phosphoadenylyl sulfate + H2O <=> Adenylyl sulfate + Orthophosphate (R00508, EC 3.1.3.7). Catalysed by 3'(2'), 5'-bisphosphate nucleotidase: 119317222, 119318415, 119323978, 119324145, 119354156, 119363338; 3'(2'), 5'-bisphosphate nucleotidase / inositol polyphosphate 1-phosphatase: 119287732, 119300772, 119330960.
* alpha-D-Galactose 1-phosphate <=> UDP-alpha-D-galactose. UTP + alpha-D-Galactose 1-phosphate <=> Diphosphate + UDP-alpha-D-galactose (R00502, EC 2.7.7.64). Catalysed by UDP-sugar pyrophosphorylase: 119329157, 119337370.
* UDP-L-arabinose <=> UDP-L-arabinofuranose (R09009, EC 5.4.99.30). Catalysed by reversibly glycosylated polypeptide / UDP-arabinopyranose mutase: 119269085, 119277075, 119285985, 119295854, 119353854, 119356736, 119363034, 119365967.
* Arabinan <=> L-Arabinose. Arabinan + H2O <=> Arabinan + L-Arabinose (R01762, EC 3.2.1.55). Catalysed by alpha-L-arabinofuranosidase: 119285541, 119286195, 119286216, 119290664, 119295591, 119295614, 119300867, 119308392, 119362337.
* UDP-D-galacturonate <=> Pectin. n UDP-D-galacturonate <=> n UDP + Pectin (R05191, EC 2.4.1.43). Catalysed by alpha-1,4-galacturonosyltransferase: 119285585, 119285839, 119287039, 119289850, 119294679, 119295855, 119295975, 119296263, 119300916, 119301966, 119302595, 119308434, 119310609, 119311271, 119317862, 119322036, 119328451, 119328535, 119330529, 119332433, 119337362, 119338309, 119338718, 119338893, 119350773, 119353260, 119356928, 119366175.
* Lactose <=> alpha-D-Glucose + D-Galactose. Lactose + H2O <=> alpha-D-Glucose + D-Galactose (R01678, EC 3.2.1.23). Catalysed by beta-galactosidase: 119270513, 119278661; beta-galactosidase: 119288626, 119349209.
* UDP-alpha-D-galactose <=> alpha-D-Galactosyl-(1->3)-1D-myo-inositol. UDP-alpha-D-galactose + myo-Inositol <=> UDP + alpha-D-Galactosyl-(1->3)-1D-myo-inositol (R01192, EC 2.4.1.123). Catalysed by inositol 3-alpha-galactosyltransferase: 119285528, 119290649, 119353177, 119353205, 119362292, 119362293, 119362324, 119364710, 119367228.
* alpha-D-Galactosyl-(1->3)-1D-myo-inositol <=> Raffinose. alpha-D-Galactosyl-(1->3)-1D-myo-inositol + Sucrose <=> myo-Inositol + Raffinose (R02411, EC 2.4.1.82). Catalysed by raffinose synthase: 119267091, 119267269, 119274924, 119275138, 119329720, 119329985, 119338477, 119339011.
* Raffinose <=> Sucrose. Raffinose + H2O <=> D-Galactose + Sucrose (R01103, EC 3.2.1.22). Catalysed by alpha-galactosidase: 119270187, 119270198, 119296811, 119296812, 119301191, 119305014, 119305015, 119308730, 119334252, 119334274, 119353282, 119362405.
* Raffinose <=> Melibiose. Raffinose + H2O <=> Melibiose + D-Fructose (R02410, EC 3.2.1.26). Catalysed by beta-fructofuranosidase: 119274340, 119274346, 119275447, 119286747, 119287297, 119292117, 119293337, 119297759, 119304205, 119312959, 119338267, 119350860, 119352092, 119355095, 119355893, 119356673, 119364220, 119365033, 119365891.
* Melibiose <=> D-Glucose. Melibiose + H2O <=> D-Galactose + D-Glucose (R01101, EC 3.2.1.22). Catalysed by alpha-galactosidase: 119270187, 119270198, 119296811, 119296812, 119301191, 119305014, 119305015, 119308730, 119334252, 119334274, 119353282, 119362405.
* Raffinose <=> Stachyose. alpha-D-Galactosyl-(1->3)-1D-myo-inositol + Raffinose <=> myo-Inositol + Stachyose (R03418, EC 2.4.1.67). Catalysed by stachyose synthetase: 119351008.
* Stachyose <=> D-Gal alpha 1->6D-Gal alpha 1->6D-Glucose. Stachyose + H2O <=> D-Gal alpha 1->6D-Gal alpha 1->6D-Glucose + D-Fructose (R03635, EC 3.2.1.26). Catalysed by beta-fructofuranosidase: 119274340, 119274346, 119275447, 119286747, 119287297, 119292117, 119293337, 119297759, 119304205, 119312959, 119338267, 119350860, 119352092, 119355095, 119355893, 119356673, 119364220, 119365033, 119365891.
* D-Gal alpha 1->6D-Gal alpha 1->6D-Glucose <=> D-Galactose. D-Gal alpha 1->6D-Gal alpha 1->6D-Glucose + H2O <=> D-Galactose + Melibiose (R05549, EC 3.2.1.22). Catalysed by alpha-galactosidase: 119270187, 119270198, 119296811, 119296812, 119301191, 119305014, 119305015, 119308730, 119334252, 119334274, 119353282, 119362405.
* Raffinose <=> Stachyose. Stachyose + H2O <=> Raffinose + D-Galactose (R03634, EC 3.2.1.22). Catalysed by alpha-galactosidase: 119270187, 119270198, 119296811, 119296812, 119301191, 119305014, 119305015, 119308730, 119334252, 119334274, 119353282, 119362405.
* 1-Alkyl-2-acylglycerol <=> 1-Alkyl-2-acylglycerophosphoethanolamine. CDP-ethanolamine + 1-Alkyl-2-acylglycerol <=> CMP + 1-Alkyl-2-acylglycerophosphoethanolamine (R06364, EC 2.7.8.1). Catalysed by ethanolaminephosphotransferase: 119314567, 119322749, 119328822, 119337067.
* sn-Glycerol 3-phosphate <=> Glycerol. sn-Glycerol 3-phosphate + H2O <=> Glycerol + Orthophosphate (R00841, EC 3.1.3.21). Catalysed by (DL)-glycerol-3-phosphatase: 119270550, 119278723, 119340249.
* sn-Glycerol 3-phosphate <=> Glycerone phosphate. sn-Glycerol 3-phosphate + NAD+ <=> Glycerone phosphate + NADH + H+ (R00842, EC 1.1.1.8). Catalysed by glycerol-3-phosphate dehydrogenase (NAD+): 119269294, 119270389, 119270723, 119277292, 119278519, 119278930, 119284604, 119285034, 119291562, 119348816.
* sn-Glycerol 3-phosphate <=> Glycerol. ATP + Glycerol <=> ADP + sn-Glycerol 3-phosphate (R00847, EC 2.7.1.30). Catalysed by glycerol kinase: 119356854, 119366090.
